A KEGG organism pathway
Organism: Campylobacter subantarcticus LMG 24377 (Prokaryotes > Bacteria > Campylobacterota > Campylobacter) (part 2 of 5)
The steps and any description are KEGG's general ones. This genome's genes are matched to them by orthology.

[Reaction sequence 17]
4) Molybdopterin <=> Adenylated molybdopterin. ATP + Molybdopterin <=> Diphosphate + Adenylated molybdopterin (R09726, EC 2.7.7.75). Catalysed by molybdopterin adenylyltransferase: mogA (CSUB8523_0836).
5) Adenylated molybdopterin <=> Molybdoenzyme molybdenum cofactor. Adenylated molybdopterin + Molybdate <=> Molybdoenzyme molybdenum cofactor + AMP + H2O (R09735, EC 2.10.1.1). Catalysed by molybdopterin molybdotransferase: moeA2 (CSUB8523_0363), moeA1 (CSUB8523_0873).

[Reaction sequence 18]
1) Chorismate <=> 3-[(1-Carboxyvinyl)oxy]benzoate. Chorismate <=> 3-[(1-Carboxyvinyl)oxy]benzoate + H2O (R10666, EC 4.2.1.151). Catalysed by chorismate dehydratase: mqnA2 (CSUB8523_1576).
2) 3-[(1-Carboxyvinyl)oxy]benzoate <=> 6-Amino-6-deoxyfutalosine. S-Adenosyl-L-methionine + 3-[(1-Carboxyvinyl)oxy]benzoate + H2O <=> 6-Amino-6-deoxyfutalosine + L-Methionine + HCO3- (R10667, EC 2.5.1.120). Catalysed by aminodeoxyfutalosine synthase: CSUB8523_0445.
3) 6-Amino-6-deoxyfutalosine <=> Dehypoxanthine futalosine. 6-Amino-6-deoxyfutalosine + H2O <=> Dehypoxanthine futalosine + Adenine (R10668, EC 3.2.2.30). Catalysed by adenosylhomocysteine/aminodeoxyfutalosine nucleosidase: pfs (CSUB8523_0206).
4) Dehypoxanthine futalosine <=> Cyclic dehypoxanthine futalosine. Dehypoxanthine futalosine + S-Adenosyl-L-methionine <=> Cyclic dehypoxanthine futalosine + 5'-Deoxyadenosine + L-Methionine (R08588, EC 1.21.98.1). Catalysed by cyclic dehypoxanthinyl futalosine synthase: mqnC (CSUB8523_0821).
5) Cyclic dehypoxanthine futalosine <=> 1,4-Dihydroxy-6-naphthoate. Cyclic dehypoxanthine futalosine <=> 1,4-Dihydroxy-6-naphthoate + Glycerone (R08589, EC 4.1.99.29). Catalysed by 5,8-dihydroxy-2-naphthoate synthase: mqnD (CSUB8523_0158).

[Reaction sequence 19]
1) IMP <=> N6-(1,2-Dicarboxyethyl)-AMP. GTP + IMP + L-Aspartate <=> GDP + Orthophosphate + N6-(1,2-Dicarboxyethyl)-AMP (R01135, EC 6.3.4.4). Catalysed by adenylosuccinate synthase: purA (CSUB8523_0385).
2) N6-(1,2-Dicarboxyethyl)-AMP <=> AMP. N6-(1,2-Dicarboxyethyl)-AMP <=> Fumarate + AMP (R01083, EC 4.3.2.2). Catalysed by adenylosuccinate lyase: purB (CSUB8523_0022).
3) AMP <=> ADP. ATP + AMP <=> 2 ADP (R00127, EC 2.7.4.3). Catalysed by adenylate kinase: adk (CSUB8523_0776).
4) ADP <=> ATP. ATP + NDP <=> ADP + Nucleoside triphosphate (R00331, EC 2.7.4.6). Catalysed by nucleoside-diphosphate kinase: ndk.

[Reaction sequence 20]
1) D-Ribulose 5-phosphate <=> D-Arabinose 5-phosphate. D-Arabinose 5-phosphate <=> D-Ribulose 5-phosphate (R01530, EC 5.3.1.13). Catalysed by arabinose-5-phosphate isomerase: kpsF (CSUB8523_0308).
2) D-Arabinose 5-phosphate <=> 3-Deoxy-D-manno-octulosonate 8-phosphate. 3-Deoxy-D-manno-octulosonate 8-phosphate + Orthophosphate <=> Phosphoenolpyruvate + D-Arabinose 5-phosphate + H2O (R03254, EC 2.5.1.55). Catalysed by 2-dehydro-3-deoxyphosphooctonate aldolase (KDO 8-P synthase): kdsA (CSUB8523_0562).
3) 3-Deoxy-D-manno-octulosonate 8-phosphate <=> 3-Deoxy-D-manno-octulosonate. 3-Deoxy-D-manno-octulosonate 8-phosphate + H2O <=> 3-Deoxy-D-manno-octulosonate + Orthophosphate (R03350, EC 3.1.3.45). Catalysed by 3-deoxy-D-manno-octulosonate 8-phosphate phosphatase (KDO 8-P phosphatase): kdsC (CSUB8523_0784).
4) 3-Deoxy-D-manno-octulosonate <=> CMP-3-deoxy-D-manno-octulosonate. CTP + 3-Deoxy-D-manno-octulosonate <=> Diphosphate + CMP-3-deoxy-D-manno-octulosonate (R03351, EC 2.7.7.38). Catalysed by 3-deoxy-manno-octulosonate cytidylyltransferase (CMP-KDO synthetase): kdsB (CSUB8523_1168).

[Reaction sequence 21 (genes listed for only part of it)]
1) Acetyl-CoA <=> Malonyl-CoA. ATP + Acetyl-CoA + HCO3- <=> ADP + Orthophosphate + Malonyl-CoA (R00742, EC 6.4.1.2). Catalysed by acetyl-CoA carboxylase, biotin carboxylase subunit: accC (CSUB8523_1580); acetyl-CoA carboxylase carboxyl transferase subunit alpha: accA (CSUB8523_0301); acetyl-CoA carboxylase carboxyl transferase subunit beta: accD (CSUB8523_0215); acetyl-CoA carboxylase biotin carboxyl carrier protein: accB (CSUB8523_1581).
2) Malonyl-CoA <=> Malonyl-[acyl-carrier protein]. Malonyl-CoA + Acyl-carrier protein <=> CoA + Malonyl-[acyl-carrier protein] (R01626, EC 2.3.1.39). Catalysed by [acyl-carrier-protein] S-malonyltransferase: fabD (CSUB8523_0205).
3) From the substrate of step 1: Acetyl-CoA <=> Acetyl-[acyl-carrier protein]. Reaction R01624. No gene is listed for this step.
4) Acetyl-[acyl-carrier protein] + Malonyl-[acyl-carrier protein] <=> Acetoacetyl-[acp]. Acetyl-[acyl-carrier protein] + Malonyl-[acyl-carrier protein] <=> Acetoacetyl-[acp] + CO2 + Acyl-carrier protein (R04355, EC 2.3.1.179). Catalysed by 3-oxoacyl-[acyl-carrier-protein] synthase II: fabF (CSUB8523_0300).
* Alternative to steps 3-4: Acetyl-CoA + Malonyl-[acyl-carrier protein] <=> Acetoacetyl-[acp]. Acetyl-CoA + Malonyl-[acyl-carrier protein] <=> Acetoacetyl-[acp] + CoA + CO2 (R10707, EC 2.3.1.180). Catalysed by 3-oxoacyl-[acyl-carrier-protein] synthase III: CSUB8523_1592, fabH (CSUB8523_1616).

[Reaction sequence 22]
1) 5-(2-Hydroxyethyl)-4-methylthiazole <=> 4-Methyl-5-(2-phosphooxyethyl)thiazole. ATP + 5-(2-Hydroxyethyl)-4-methylthiazole <=> ADP + 4-Methyl-5-(2-phosphooxyethyl)thiazole (R04448, EC 2.7.1.50). Catalysed by hydroxyethylthiazole kinase: thiM (CSUB8523_1393).
2) New starting compound: 4-Amino-5-hydroxymethyl-2-methylpyrimidine <=> 4-Amino-2-methyl-5-(phosphooxymethyl)pyrimidine. ATP + 4-Amino-5-hydroxymethyl-2-methylpyrimidine <=> ADP + 4-Amino-2-methyl-5-(phosphooxymethyl)pyrimidine (R03471, EC 2.7.1.49). Catalysed by hydroxymethylpyrimidine/phosphomethylpyrimidine kinase: thiD (CSUB8523_1394).
3) 4-Amino-2-methyl-5-(phosphooxymethyl)pyrimidine <=> 4-Amino-5-hydroxymethyl-2-methylpyrimidine diphosphate. ATP + 4-Amino-2-methyl-5-(phosphooxymethyl)pyrimidine <=> ADP + 4-Amino-5-hydroxymethyl-2-methylpyrimidine diphosphate (R04509, EC 2.7.4.7). Catalysed by hydroxymethylpyrimidine/phosphomethylpyrimidine kinase: thiD.
4) 4-Amino-5-hydroxymethyl-2-methylpyrimidine diphosphate + 4-Methyl-5-(2-phosphooxyethyl)thiazole <=> Thiamin monophosphate. 4-Amino-5-hydroxymethyl-2-methylpyrimidine diphosphate + 4-Methyl-5-(2-phosphooxyethyl)thiazole <=> Diphosphate + Thiamin monophosphate (R03223, EC 2.5.1.3). Catalysed by thiamine-phosphate pyrophosphorylase: thiE (CSUB8523_1392), CSUB8523_1417.

[Reaction sequence 23]
1) 3-Phospho-D-glycerate <=> 3-Phosphonooxypyruvate. 3-Phospho-D-glycerate + NAD+ <=> 3-Phosphonooxypyruvate + NADH + H+ (R01513, EC 1.1.1.95). Catalysed by D-3-phosphoglycerate dehydrogenase / 2-oxoglutarate reductase: serA (CSUB8523_1470).
2) 3-Phosphonooxypyruvate <=> O-Phospho-L-serine. O-Phospho-L-serine + 2-Oxoglutarate <=> 3-Phosphonooxypyruvate + L-Glutamate (R04173, EC 2.6.1.52). Catalysed by phosphoserine aminotransferase: serC (CSUB8523_1628).
3) O-Phospho-L-serine <=> L-Serine. O-Phospho-L-serine + H2O <=> L-Serine + Orthophosphate (R00582, EC 3.1.3.3). Catalysed by phosphoserine phosphatase: serB (CSUB8523_1645).

[Reaction sequence 24]
1) Nitrate <=> Nitrite. Nitrite + Acceptor + H2O <=> Nitrate + Reduced acceptor (R00798, EC 1.7.99.-). Catalysed by nitrate reductase (cytochrome): napA (CSUB8523_1289); nitrate reductase (cytochrome), electron transfer subunit: napB (CSUB8523_1286). Alternatively: 2 Ferrocytochrome + Nitrate <=> 2 Ferricytochrome + Nitrite + H2O (R03071, EC 1.9.6.1). Catalysed by nitrate reductase (cytochrome): napA.
2) Nitrite <=> Ammonia. Ammonia + 2 H2O + 6 Ferricytochrome c <=> Nitrite + 6 Ferrocytochrome c + 6 H+ (R05712, EC 1.7.2.2). Catalysed by nitrite reductase (cytochrome c-552): nrfA (CSUB8523_1295); cytochrome c nitrite reductase small subunit: nrfH (CSUB8523_1294).

[Reaction sequence 25]
1) Phosphatidylethanolamine <=> Phosphatidyl-N-methylethanolamine. S-Adenosyl-L-methionine + Phosphatidylethanolamine <=> S-Adenosyl-L-homocysteine + Phosphatidyl-N-methylethanolamine (R02056, EC 2.1.1.17). Catalysed by phosphatidylethanolamine/phosphatidyl-N-methylethanolamine N-methyltransferase: CSUB8523_0524.
2) Phosphatidyl-N-methylethanolamine <=> Phosphatidyl-N-dimethylethanolamine. S-Adenosyl-L-methionine + Phosphatidyl-N-methylethanolamine <=> S-Adenosyl-L-homocysteine + Phosphatidyl-N-dimethylethanolamine (R03424, EC 2.1.1.71). Catalysed by phosphatidylethanolamine/phosphatidyl-N-methylethanolamine N-methyltransferase: CSUB8523_0524.
3) Phosphatidyl-N-dimethylethanolamine <=> Phosphatidylcholine. S-Adenosyl-L-methionine + Phosphatidyl-N-dimethylethanolamine <=> S-Adenosyl-L-homocysteine + Phosphatidylcholine (R01320, EC 2.1.1.71). Catalysed by phosphatidylethanolamine/phosphatidyl-N-methylethanolamine N-methyltransferase: CSUB8523_0524.

[Reaction sequence 26]
1) Phosphatidate <=> CDP-diacylglycerol. CTP + Phosphatidate <=> Diphosphate + CDP-diacylglycerol (R01799, EC 2.7.7.41). Catalysed by phosphatidate cytidylyltransferase: cdsA (CSUB8523_1848).
2) CDP-diacylglycerol <=> Phosphatidylserine. CDP-diacylglycerol + L-Serine <=> CMP + Phosphatidylserine (R01800, EC 2.7.8.8). Catalysed by CDP-diacylglycerol---serine O-phosphatidyltransferase: pssA (CSUB8523_1546).
3) Phosphatidylserine <=> Phosphatidylethanolamine. Phosphatidylserine <=> Phosphatidylethanolamine + CO2 (R02055, EC 4.1.1.65). Catalysed by phosphatidylserine decarboxylase: psd (CSUB8523_0598), CSUB8523_1545.

[Reaction sequence 27]
1) UDP-N-acetyl-alpha-D-glucosamine <=> UDP-2-acetamido-4-dehydro-2,6-dideoxyglucose. UDP-N-acetyl-alpha-D-glucosamine <=> UDP-2-acetamido-4-dehydro-2,6-dideoxyglucose + H2O (R10266, EC 4.2.1.135). Catalysed by UDP-N-acetylglucosamine 4,6-dehydratase: pglF (CSUB8523_1541).
2) UDP-2-acetamido-4-dehydro-2,6-dideoxyglucose <=> UDP-2-acetamido-4-amino-2,4,6-trideoxy-alpha-D-glucose. UDP-2-acetamido-4-amino-2,4,6-trideoxy-alpha-D-glucose + 2-Oxoglutarate <=> UDP-2-acetamido-4-dehydro-2,6-dideoxyglucose + L-Glutamate (R04529, EC 2.6.1.34). Catalysed by UDP-N-acetylbacillosamine transaminase: pglE (CSUB8523_1540).
3) UDP-2-acetamido-4-amino-2,4,6-trideoxy-alpha-D-glucose <=> UDP-N,N'-diacetylbacillosamine. UDP-2-acetamido-4-amino-2,4,6-trideoxy-alpha-D-glucose + Acetyl-CoA <=> UDP-N,N'-diacetylbacillosamine + CoA (R10099, EC 2.3.1.203). Catalysed by UDP-N-acetylbacillosamine N-acetyltransferase: pglD (CSUB8523_1539).

[Reaction sequence 28]
1) UDP-N,N'-diacetylbacillosamine <=> 2,4-Diacetamido-2,4,6-trideoxy-D-mannopyranose. UDP-N,N'-diacetylbacillosamine + H2O <=> UDP + 2,4-Diacetamido-2,4,6-trideoxy-D-mannopyranose (R10187, EC 3.2.1.184). Catalysed by GDP/UDP-N,N'-diacetylbacillosamine 2-epimerase (hydrolysing): legG (CSUB8523_1516).
2) 2,4-Diacetamido-2,4,6-trideoxy-D-mannopyranose <=> N,N'-Diacetyllegionaminate. 2,4-Diacetamido-2,4,6-trideoxy-D-mannopyranose + Phosphoenolpyruvate + H2O <=> N,N'-Diacetyllegionaminate + Orthophosphate (R10304, EC 2.5.1.101). Catalysed by N,N'-diacetyllegionaminate synthase: legI (CSUB8523_1517).
3) N,N'-Diacetyllegionaminate <=> CMP-N,N'-diacetyllegionaminate. CTP + N,N'-Diacetyllegionaminate <=> CMP-N,N'-diacetyllegionaminate + Diphosphate (R10182, EC 2.7.7.82). Catalysed by CMP-N,N'-diacetyllegionaminic acid synthase: legF (CSUB8523_1513).

[Reaction sequence 29]
1) L-Serine <=> O-Acetyl-L-serine. L-Serine + Acetyl-CoA <=> O-Acetyl-L-serine + CoA (R00586, EC 2.3.1.30). Catalysed by serine O-acetyltransferase: cysE (CSUB8523_0885).
2) O-Acetyl-L-serine + Hydrogen sulfide <=> L-Cysteine. O-Acetyl-L-serine + Hydrogen sulfide <=> L-Cysteine + Acetate (R00897, EC 2.5.1.47). Catalysed by cysteine synthase: cysK (CSUB8523_1507).

[Reaction sequence 30]
1) Acetyl-CoA <=> Acetyl phosphate. Acetyl-CoA + Orthophosphate <=> CoA + Acetyl phosphate (R00230, EC 2.3.1.8). Catalysed by phosphate acetyltransferase: pta (CSUB8523_0767).
2) Acetyl phosphate <=> Acetate. ATP + Acetate <=> ADP + Acetyl phosphate (R00315, EC 2.7.2.1). Catalysed by acetate kinase: ackA (CSUB8523_0768).

[Reaction sequence 31]
1) L-Proline <=> (S)-1-Pyrroline-5-carboxylate. L-Proline + Quinone <=> (S)-1-Pyrroline-5-carboxylate + Hydroquinone (R01253, EC 1.5.5.2). Catalysed by RHH-type transcriptional regulator, proline utilization regulon repressor / proline dehydrogenase / delta 1-pyrroline-5-carboxylate dehydrogenase: putA (CSUB8523_0380).
2) (S)-1-Pyrroline-5-carboxylate <=> L-Glutamate 5-semialdehyde. L-Glutamate 5-semialdehyde <=> (S)-1-Pyrroline-5-carboxylate + H2O (R03314). Non-enzymatic.
3) L-Glutamate 5-semialdehyde <=> L-Glutamate. L-Glutamate 5-semialdehyde + NADP+ + H2O <=> L-Glutamate + NADPH + H+ (R13148, EC 1.2.1.88). Catalysed by RHH-type transcriptional regulator, proline utilization regulon repressor / proline dehydrogenase / delta 1-pyrroline-5-carboxylate dehydrogenase: putA.

[Reaction sequence 32 (genes listed for only part of it)]
1) 5-Phospho-alpha-D-ribose 1-diphosphate + L-Glutamine <=> 5-Phosphoribosylamine. 5-Phosphoribosylamine + Diphosphate + L-Glutamate <=> L-Glutamine + 5-Phospho-alpha-D-ribose 1-diphosphate + H2O (R01072, EC 2.4.2.14). Catalysed by amidophosphoribosyltransferase: purF (CSUB8523_1695).
2) 5-Phosphoribosylamine <=> 5'-Phosphoribosylglycinamide. ATP + 5-Phosphoribosylamine + Glycine <=> ADP + Orthophosphate + 5'-Phosphoribosylglycinamide (R04144, EC 6.3.4.13). Catalysed by phosphoribosylamine---glycine ligase: purD (CSUB8523_0526).
3) 5'-Phosphoribosylglycinamide <=> 5'-Phosphoribosyl-N-formylglycinamide. 10-Formyltetrahydrofolate + 5'-Phosphoribosylglycinamide <=> Tetrahydrofolate + 5'-Phosphoribosyl-N-formylglycinamide (R04325, EC 2.1.2.2). Catalysed by phosphoribosylglycinamide formyltransferase 1: purN (CSUB8523_1777).
4) 5'-Phosphoribosyl-N-formylglycinamide <=> 2-(Formamido)-N1-(5'-phosphoribosyl)acetamidine. ATP + 5'-Phosphoribosyl-N-formylglycinamide + L-Glutamine + H2O <=> ADP + Orthophosphate + 2-(Formamido)-N1-(5'-phosphoribosyl)acetamidine + L-Glutamate (R04463, EC 6.3.5.3). Catalysed by phosphoribosylformylglycinamidine synthase subunit PurS: purS (CSUB8523_0844); phosphoribosylformylglycinamidine synthase subunit PurQ / glutaminase: purQ (CSUB8523_0843); phosphoribosylformylglycinamidine synthase subunit PurL: purL (CSUB8523_0570).
5) 2-(Formamido)-N1-(5'-phosphoribosyl)acetamidine <=> Aminoimidazole ribotide. ATP + 2-(Formamido)-N1-(5'-phosphoribosyl)acetamidine <=> ADP + Orthophosphate + Aminoimidazole ribotide (R04208, EC 6.3.3.1). Catalysed by phosphoribosylformylglycinamidine cyclo-ligase: purM (CSUB8523_0056).
6) Aminoimidazole ribotide <=> 5-Carboxyamino-1-(5-phospho-D-ribosyl)imidazole. Reaction R07404. No gene is listed for this step.
7) 5-Carboxyamino-1-(5-phospho-D-ribosyl)imidazole <=> 1-(5-Phospho-D-ribosyl)-5-amino-4-imidazolecarboxylate (R07405, EC 5.4.99.18). Catalysed by 5-(carboxyamino)imidazole ribonucleotide mutase: purE (CSUB8523_1274).
8) 1-(5-Phospho-D-ribosyl)-5-amino-4-imidazolecarboxylate <=> 1-(5'-Phosphoribosyl)-5-amino-4-(N-succinocarboxamide)-imidazole. ATP + 1-(5-Phospho-D-ribosyl)-5-amino-4-imidazolecarboxylate + L-Aspartate <=> ADP + Orthophosphate + 1-(5'-Phosphoribosyl)-5-amino-4-(N-succinocarboxamide)-imidazole (R04591, EC 6.3.2.6). Catalysed by phosphoribosylaminoimidazole-succinocarboxamide synthase: purC (CSUB8523_0845).
9) 1-(5'-Phosphoribosyl)-5-amino-4-(N-succinocarboxamide)-imidazole <=> 1-(5'-Phosphoribosyl)-5-amino-4-imidazolecarboxamide. 1-(5'-Phosphoribosyl)-5-amino-4-(N-succinocarboxamide)-imidazole <=> Fumarate + 1-(5'-Phosphoribosyl)-5-amino-4-imidazolecarboxamide (R04559, EC 4.3.2.2). Catalysed by adenylosuccinate lyase: purB.
10) 1-(5'-Phosphoribosyl)-5-amino-4-imidazolecarboxamide <=> 1-(5'-Phosphoribosyl)-5-formamido-4-imidazolecarboxamide. 10-Formyltetrahydrofolate + 1-(5'-Phosphoribosyl)-5-amino-4-imidazolecarboxamide <=> Tetrahydrofolate + 1-(5'-Phosphoribosyl)-5-formamido-4-imidazolecarboxamide (R04560, EC 2.1.2.3). Catalysed by phosphoribosylaminoimidazolecarboxamide formyltransferase / IMP cyclohydrolase: purH (CSUB8523_0568).
11) 1-(5'-Phosphoribosyl)-5-formamido-4-imidazolecarboxamide <=> IMP. IMP + H2O <=> 1-(5'-Phosphoribosyl)-5-formamido-4-imidazolecarboxamide (R01127, EC 3.5.4.10). Catalysed by phosphoribosylaminoimidazolecarboxamide formyltransferase / IMP cyclohydrolase: purH.

[Reaction sequence 33 (genes listed for only part of it)]
1) GTP <=> Formamidopyrimidine nucleoside triphosphate. Reaction R00428 (folE, CSUB8523_1271), as in step 1 of reaction sequence 6.
2) Formamidopyrimidine nucleoside triphosphate <=> 2,5-Diaminopyrimidine nucleoside triphosphate. Reaction R05046 (folE, CSUB8523_1271), as in step 2 of reaction sequence 6.
3) 2,5-Diaminopyrimidine nucleoside triphosphate <=> 2,5-Diamino-6-(5'-triphosphoryl-3',4'-trihydroxy-2'-oxopentyl)-amino-4-oxopyrimidine. Reaction R05048 (folE, CSUB8523_1271), as in step 3 of reaction sequence 6.
4) 2,5-Diamino-6-(5'-triphosphoryl-3',4'-trihydroxy-2'-oxopentyl)-amino-4-oxopyrimidine <=> 7,8-Dihydroneopterin 3'-triphosphate. Reaction R04639 (folE, CSUB8523_1271), as in step 4 of reaction sequence 6.
5) 7,8-Dihydroneopterin 3'-triphosphate <=> Dihydroneopterin phosphate. Reaction R04638. No gene is listed for this step.
6) Dihydroneopterin phosphate <=> 7,8-Dihydroneopterin. Reaction R04621. No gene is listed for this step.
7) 7,8-Dihydroneopterin <=> 6-(Hydroxymethyl)-7,8-dihydropterin. 7,8-Dihydroneopterin <=> Glycolaldehyde + 6-(Hydroxymethyl)-7,8-dihydropterin (R03504, EC 4.1.2.25). Catalysed by 7,8-dihydroneopterin aldolase/epimerase/oxygenase: folB (CSUB8523_0180).
8) 6-(Hydroxymethyl)-7,8-dihydropterin <=> 6-Hydroxymethyl-7,8-dihydropterin diphosphate. ATP + 6-(Hydroxymethyl)-7,8-dihydropterin <=> AMP + 6-Hydroxymethyl-7,8-dihydropterin diphosphate (R03503, EC 2.7.6.3). Catalysed by 2-amino-4-hydroxy-6-hydroxymethyldihydropteridine diphosphokinase: folK (CSUB8523_0235).
9) From the product of step 7: 6-(Hydroxymethyl)-7,8-dihydropterin <=> Dihydropteroate. 6-(Hydroxymethyl)-7,8-dihydropterin + 4-Aminobenzoate <=> Dihydropteroate + H2O (R03066, EC 2.5.1.15). Catalysed by dihydropteroate synthase: folP (CSUB8523_0805).
10) From the product of step 8: 6-Hydroxymethyl-7,8-dihydropterin diphosphate <=> Dihydropteroate. 6-Hydroxymethyl-7,8-dihydropterin diphosphate + 4-Aminobenzoate <=> Diphosphate + Dihydropteroate (R03067, EC 2.5.1.15). Catalysed by dihydropteroate synthase: folP.
11) Dihydropteroate <=> Dihydrofolate. ATP + Dihydropteroate + L-Glutamate <=> ADP + Orthophosphate + Dihydrofolate (R02237, EC 6.3.2.12, 6.3.2.17). Catalysed by dihydrofolate synthase / folylpolyglutamate synthase: folC (CSUB8523_1313).
12) Dihydrofolate <=> Tetrahydrofolate. Reaction R00936 or R00939. No gene is listed for this step.

[Reaction sequence 34 (genes listed for only part of it)]
1) UDP-N-acetyl-alpha-D-glucosamine <=> UDP-3-O-(3-hydroxytetradecanoyl)-N-acetylglucosamine. (3R)-3-Hydroxytetradecanoyl-[acyl-carrier protein] + UDP-N-acetyl-alpha-D-glucosamine <=> Acyl-carrier protein + UDP-3-O-(3-hydroxytetradecanoyl)-N-acetylglucosamine (R04567, EC 2.3.1.129). Catalysed by UDP-N-acetylglucosamine acyltransferase: lpxA (CSUB8523_1686).
2) UDP-3-O-(3-hydroxytetradecanoyl)-N-acetylglucosamine <=> UDP-3-O-(3-hydroxytetradecanoyl)-D-glucosamine. UDP-3-O-(3-hydroxytetradecanoyl)-N-acetylglucosamine + H2O <=> UDP-3-O-(3-hydroxytetradecanoyl)-D-glucosamine + Acetate (R04587, EC 3.5.1.108). Catalysed by UDP-3-O-[3-hydroxymyristoyl] N-acetylglucosamine deacetylase: lpxC (CSUB8523_0219).
3) UDP-3-O-(3-hydroxytetradecanoyl)-D-glucosamine <=> UDP-2,3-bis(3-hydroxytetradecanoyl)glucosamine. UDP-3-O-(3-hydroxytetradecanoyl)-D-glucosamine + (3R)-3-Hydroxytetradecanoyl-[acyl-carrier protein] <=> UDP-2,3-bis(3-hydroxytetradecanoyl)glucosamine + Acyl-carrier protein (R04550, EC 2.3.1.191). Catalysed by UDP-3-O-[3-hydroxymyristoyl] glucosamine N-acyltransferase: lpxD (CSUB8523_0955).
4) UDP-2,3-bis(3-hydroxytetradecanoyl)glucosamine <=> Lipid X. UDP-2,3-bis(3-hydroxytetradecanoyl)glucosamine + H2O <=> UMP + Lipid X (R04549, EC 3.6.1.54). Catalysed by UDP-2,3-diacylglucosamine hydrolase: CSUB8523_1649.
5) UDP-2,3-bis(3-hydroxytetradecanoyl)glucosamine + Lipid X <=> Lipid A disaccharide. UDP-2,3-bis(3-hydroxytetradecanoyl)glucosamine + Lipid X <=> UDP + Lipid A disaccharide (R04606, EC 2.4.1.182). Catalysed by lipid-A-disaccharide synthase: lpxB (CSUB8523_1652).
6) Lipid A disaccharide <=> 2,3,2'3'-Tetrakis(3-hydroxytetradecanoyl)-D-glucosaminyl-1,6-beta-D-glucosamine 1,4'-bisphosphate. ATP + Lipid A disaccharide <=> ADP + 2,3,2'3'-Tetrakis(3-hydroxytetradecanoyl)-D-glucosaminyl-1,6-beta-D-glucosamine 1,4'-bisphosphate (R04657, EC 2.7.1.130). Catalysed by tetraacyldisaccharide 4'-kinase: lpxK (CSUB8523_1166).
7) 2,3,2'3'-Tetrakis(3-hydroxytetradecanoyl)-D-glucosaminyl-1,6-beta-D-glucosamine 1,4'-bisphosphate <=> 3-Deoxy-D-manno-octulosonyl-lipid IV(A). 2,3,2'3'-Tetrakis(3-hydroxytetradecanoyl)-D-glucosaminyl-1,6-beta-D-glucosamine 1,4'-bisphosphate + CMP-3-deoxy-D-manno-octulosonate <=> 3-Deoxy-D-manno-octulosonyl-lipid IV(A) + CMP (R04658, EC 2.4.99.12). Catalysed by 3-deoxy-D-manno-octulosonic-acid transferase: kdtA (CSUB8523_1269).
8) 3-Deoxy-D-manno-octulosonyl-lipid IV(A) <=> KDO2-lipid IVA. 3-Deoxy-D-manno-octulosonyl-lipid IV(A) + CMP-3-deoxy-D-manno-octulosonate <=> KDO2-lipid IVA + CMP (R05074, EC 2.4.99.13). Catalysed by 3-deoxy-D-manno-octulosonic-acid transferase: kdtA.
9) KDO2-lipid IVA <=> Lauroyl-KDO2-lipid IV(A). Dodecanoyl-[acyl-carrier protein] + KDO2-lipid IVA <=> Lauroyl-KDO2-lipid IV(A) + Acyl-carrier protein (R05146, EC 2.3.1.241). Catalysed by Kdo2-lipid IVA lauroyltransferase/acyltransferase: waaM (CSUB8523_1529).
10) Lauroyl-KDO2-lipid IV(A) <=> KDO2-lipid A. Reaction R05075. No gene is listed for this step.

[Reaction sequence 35 (genes listed for only part of it)]
1) L-Aspartate <=> 4-Phospho-L-aspartate. Reaction R00480 (lysC), as in step 1 of reaction sequence 9.
2) 4-Phospho-L-aspartate <=> L-Aspartate 4-semialdehyde. Reaction R02291 (asd), as in step 2 of reaction sequence 9.
3) L-Aspartate 4-semialdehyde <=> (2S,4S)-4-Hydroxy-2,3,4,5-tetrahydrodipicolinate. L-Aspartate 4-semialdehyde + Pyruvate <=> (2S,4S)-4-Hydroxy-2,3,4,5-tetrahydrodipicolinate + H2O (R10147, EC 4.3.3.7). Catalysed by 4-hydroxy-tetrahydrodipicolinate synthase: dapA (CSUB8523_0754).
4) (2S,4S)-4-Hydroxy-2,3,4,5-tetrahydrodipicolinate <=> 2,3,4,5-Tetrahydrodipicolinate. 2,3,4,5-Tetrahydrodipicolinate + NAD+ + H2O <=> (2S,4S)-4-Hydroxy-2,3,4,5-tetrahydrodipicolinate + NADH + H+ (R04198, EC 1.17.1.8). Catalysed by 4-hydroxy-tetrahydrodipicolinate reductase: dapB (CSUB8523_1696). Alternatively: 2,3,4,5-Tetrahydrodipicolinate + NADP+ + H2O <=> (2S,4S)-4-Hydroxy-2,3,4,5-tetrahydrodipicolinate + NADPH + H+ (R04199, EC 1.17.1.8). Catalysed by 4-hydroxy-tetrahydrodipicolinate reductase: dapB.
5) 2,3,4,5-Tetrahydrodipicolinate <=> N-Succinyl-2-L-amino-6-oxoheptanedioate. Succinyl-CoA + 2,3,4,5-Tetrahydrodipicolinate + H2O <=> CoA + N-Succinyl-2-L-amino-6-oxoheptanedioate (R04365, EC 2.3.1.117). Catalysed by 2,3,4,5-tetrahydropyridine-2,6-dicarboxylate N-succinyltransferase: dapD (CSUB8523_0252).
6) N-Succinyl-2-L-amino-6-oxoheptanedioate <=> N-Succinyl-LL-2,6-diaminoheptanedioate. Reaction R04475. No gene is listed for this step.
7) N-Succinyl-LL-2,6-diaminoheptanedioate <=> LL-2,6-Diaminoheptanedioate. N-Succinyl-LL-2,6-diaminoheptanedioate + H2O <=> Succinate + LL-2,6-Diaminoheptanedioate (R02734, EC 3.5.1.18). Catalysed by succinyl-diaminopimelate desuccinylase: dapE (CSUB8523_1423).
8) LL-2,6-Diaminoheptanedioate <=> meso-2,6-Diaminoheptanedioate (R02735, EC 5.1.1.7). Catalysed by diaminopimelate epimerase: dapF (CSUB8523_0058).
9) meso-2,6-Diaminoheptanedioate <=> L-Lysine. meso-2,6-Diaminoheptanedioate <=> L-Lysine + CO2 (R00451, EC 4.1.1.20). Catalysed by diaminopimelate decarboxylase: lysA (CSUB8523_1640).

[Reaction sequence 36 (genes listed for only part of it)]
1) GTP <=> 2,5-Diamino-6-(5-phospho-D-ribosylamino)pyrimidin-4(3H)-one. GTP + 4 H2O <=> Formate + 2,5-Diamino-6-(5-phospho-D-ribosylamino)pyrimidin-4(3H)-one + 2 Orthophosphate (R00425, EC 3.5.4.25). Catalysed by GTP cyclohydrolase II: ribA (CSUB8523_1399); 3,4-dihydroxy 2-butanone 4-phosphate synthase / GTP cyclohydrolase II: ribAB (CSUB8523_0629).
2) 2,5-Diamino-6-(5-phospho-D-ribosylamino)pyrimidin-4(3H)-one <=> 5-Amino-6-(5'-phosphoribosylamino)uracil. 2,5-Diamino-6-(5-phospho-D-ribosylamino)pyrimidin-4(3H)-one + H2O <=> 5-Amino-6-(5'-phosphoribosylamino)uracil + Ammonia (R03459, EC 3.5.4.26). Catalysed by diaminohydroxyphosphoribosylaminopyrimidine deaminase / 5-amino-6-(5-phosphoribosylamino)uracil reductase: ribD (CSUB8523_0230).
3) 5-Amino-6-(5'-phosphoribosylamino)uracil <=> 5-Amino-6-(5'-phospho-D-ribitylamino)uracil. 5-Amino-6-(5'-phospho-D-ribitylamino)uracil + NADP+ <=> 5-Amino-6-(5'-phosphoribosylamino)uracil + NADPH + H+ (R03458, EC 1.1.1.193). Catalysed by diaminohydroxyphosphoribosylaminopyrimidine deaminase / 5-amino-6-(5-phosphoribosylamino)uracil reductase: ribD.
4) 5-Amino-6-(5'-phospho-D-ribitylamino)uracil <=> 5-Amino-6-(1-D-ribitylamino)uracil. Reaction R07280. No gene is listed for this step.
5) New starting compound: D-Ribulose 5-phosphate <=> L-3,4-Dihydroxybutan-2-one 4-phosphate. D-Ribulose 5-phosphate <=> L-3,4-Dihydroxybutan-2-one 4-phosphate + Formate (R07281, EC 4.1.99.12). Catalysed by 3,4-dihydroxy 2-butanone 4-phosphate synthase / GTP cyclohydrolase II: ribAB.
6) 5-Amino-6-(1-D-ribitylamino)uracil + L-3,4-Dihydroxybutan-2-one 4-phosphate <=> 6,7-Dimethyl-8-(D-ribityl)lumazine. 5-Amino-6-(1-D-ribitylamino)uracil + L-3,4-Dihydroxybutan-2-one 4-phosphate <=> 6,7-Dimethyl-8-(D-ribityl)lumazine + 2 H2O + Orthophosphate (R04457, EC 2.5.1.78). Catalysed by 6,7-dimethyl-8-ribityllumazine synthase: ribH (CSUB8523_0563).
7) 6,7-Dimethyl-8-(D-ribityl)lumazine <=> Riboflavin. 2 6,7-Dimethyl-8-(D-ribityl)lumazine <=> Riboflavin + 5-Amino-6-(1-D-ribitylamino)uracil (R00066, EC 2.5.1.9). Catalysed by riboflavin synthase: ribE (CSUB8523_1370).
8) Riboflavin <=> FMN. ATP + Riboflavin <=> ADP + FMN (R00549, EC 2.7.1.26). Catalysed by riboflavin kinase / FMN adenylyltransferase: ribF (CSUB8523_0808).
9) FMN <=> FAD. ATP + FMN <=> Diphosphate + FAD (R00161, EC 2.7.7.2). Catalysed by riboflavin kinase / FMN adenylyltransferase: ribF.

[Reaction sequence 37 (genes listed for only part of it)]
1) alpha-D-Glucose <=> alpha-D-Glucose 6-phosphate. Reaction R01786 or R02189 or R09085. No gene is listed for this step.
2) alpha-D-Glucose 6-phosphate <=> D-Fructose 6-phosphate (R13199, EC 5.3.1.9). Catalysed by glucose-6-phosphate isomerase: pgi (CSUB8523_0255).
3) D-Fructose 6-phosphate <=> D-Fructose 1,6-bisphosphate. Reaction R00756 or R05805. No gene is listed for this step.
4) D-Fructose 1,6-bisphosphate <=> Glycerone phosphate + D-Glyceraldehyde 3-phosphate. Reaction R01068 (fbaA), as in step 7 of reaction sequence 5.
5) Glycerone phosphate <=> D-Glyceraldehyde 3-phosphate. Reaction R01015 (tpiA), as in step 6 of reaction sequence 5.

Name of this pathway: Metabolic pathways - Campylobacter subantarcticus LMG 24377
KEGG pathway csf01100
